AGORA2 Staphylococcus aureus PPUKM 377 2009: Fatty acid oxidation
Organism: Staphylococcus aureus PPUKM 377 2009
9 reactions and 7 genes.

1. acetyl-CoA C-acyltransferase (butanoyl-CoA) (r) (ACACT2r), EC 2.3.1.16
   Acetyl-CoA + Butanoyl-CoA <=> 3-Oxohexanoyl-CoA + Coenzyme A  (cytosol)
   Genes: (C768_RS0102675 or C768_RS0101640) or (C768_RS0102675 or C768_RS0101640)

2. acetyl-CoA C-acyltransferase (hexanoyl-CoA) (r) (ACACT3r), EC 2.3.1.16
   Acetyl-CoA + Hexanoyl-CoA (n-C6:0CoA) <=> 3-Oxooctanoyl-CoA + Coenzyme A  (cytosol)
   Genes: C768_RS0102675 or C768_RS0101640

3. acetyl-CoA C-acyltransferase (octanoyl-CoA) (r) (ACACT4r), EC 2.3.1.16
   Acetyl-CoA + Octanoyl-CoA (n-C8:0CoA) <=> 3-Oxodecanoyl-CoA + Coenzyme A  (cytosol)
   Genes: C768_RS0102675 or C768_RS0101640

4. acetyl-CoA C-acyltransferase (decanoyl-CoA) (r) (ACACT5r), EC 2.3.1.16
   Acetyl-CoA + Decanoyl-CoA (n-C10:0CoA) <=> 3-Oxododecanoyl-CoA + Coenzyme A  (cytosol)
   Genes: C768_RS0102675 or C768_RS0101640

5. acetyl-CoA C-acyltransferase (dodecanoyl-CoA) (r) (ACACT6r), EC 2.3.1.16
   Acetyl-CoA + Dodecanoyl-CoA (n-C12:0CoA) <=> 3-Oxotetradecanoyl-CoA + Coenzyme A  (cytosol)
   Genes: C768_RS0101640 or C768_RS0102675

6. acetyl-CoA C-acyltransferase (tetradecanoyl-CoA) (r) (ACACT7r), EC 2.3.1.16
   Acetyl-CoA + Tetradecanoyl-CoA (n-C14:0CoA) <=> 3-oxopalmitoyl-CoA(4-) + Coenzyme A  (cytosol)
   Genes: C768_RS0101640 or C768_RS0102675

7. Acetyl Coenzyme A Carboxylase (ACCOAC), EC 6.4.1.2
   Acetyl-CoA + ATP + Bicarbonate => ADP + proton + Malonyl-CoA + hydrogenphosphate  (cytosol)
   Genes: C768_RS0107660 or C768_RS0107665

8. Malonyl Coenzyme A-Acp Transacylase (MCOATA), EC 2.3.1.85
   acyl carrier protein + Malonyl-CoA <=> Coenzyme A + Malonyl-[acyl-carrier protein]  (cytosol)
   Genes: C768_RS0105730

9. Acetyl Coenzyme A Acp Transacylase (ACOATA), EC 2.3.1.38
   acyl carrier protein + Acetyl-CoA <=> Acetyl-ACP + Coenzyme A  (cytosol)
   Genes: C768_RS0104490 and C768_RS0104495

Genes: C768_RS0102675, C768_RS0101640, C768_RS0107660, C768_RS0107665, C768_RS0104490, C768_RS0104495, C768_RS0105730